glutamatedegradationIV in an organism or community that the file does not name
Subsystem of PlantCoreMetabolism v2.0.0 (cropsinsilico/tissue-specific-FBA-models), a genome-scale metabolic model of an organism or community that the file does not name. It holds 4 reactions.

- 2-KETOGLUTARATE + 4-AMINO-BUTYRATE => L-Glutamate + SUCC-S-ALD in the mitochondrion. GABATRANSAM-RXN:4-aminobutyrate aminotransferase (EC 2.6.1.19), no gene assigned.
- NAD + H2O + SUCC-S-ALD => 2 H+ + Succinate + NADH in the mitochondrion. SUCCINATE-SEMIALDEHYDE-DEHYDROGENASE-RXN:Succinate-semialdehyde dehydrogenase (EC 1.2.1.24), no gene assigned.
- 4-AMINO-BUTYRATE + Pyruvate => L-ALPHA-ALANINE + SUCC-S-ALD in the mitochondrion. RXN-6902:NIL (EC 2.6.1.19), no gene assigned.
- H+ + L-Glutamate => CARBON-DIOXIDE + 4-AMINO-BUTYRATE in the cytoplasm. GLUTDECARBOX-RXN:Glutamate decarboxylase (EC 4.1.1.15), no gene assigned.